Monobactam biosynthesis - Stenotrophomonas maltophilia R551-3
KEGG pathway smt00261
Organism: Stenotrophomonas maltophilia R551-3 (Prokaryotes > Bacteria > other Gammaproteobacteria > Stenotrophomonas)
Genes are placed on KEGG's reference pathway by orthology. The organism may not use every step.
Class: Metabolism > Biosynthesis of other secondary metabolites

Monobactams are beta-lactam antibiotics containing a monocyclic beta-lactam nucleus, which is structurally different from penicillin and cephalosporin core structures with another fused ring. This diagram shows biosynthesis of nocardicin A, a naturally occurring monobactam, via the pentapeptide formed by condensation of L-4-hydroxyphenylglycine (L-pHPG), L-arginine and L-serine. Other naturally occurring monobactams are also shown but the biosynthetic pathway is not yet fully characterized. Sulfazecin and other 3-aminomonobactamic acid derivatives are derived from serine or threonine, and tabtoxinine-beta-lactam is a phytotoxin. Aztreonam, a synthetic monobactam originally isolated as SQ 26,180 from Chromobacterium violaceum, is the first clinically used monobactam.

[Reactions]
L-Aspartate => 4-Phospho-L-aspartate. ATP + L-Aspartate <=> ADP + 4-Phospho-L-aspartate (R00480, EC 2.7.2.4). Catalysed by bifunctional aspartokinase / homoserine dehydrogenase 1: Smal_1749; bifunctional diaminopimelate decarboxylase / aspartate kinase: Smal_1011.
Pyruvate + L-Aspartate 4-semialdehyde => (2S,4S)-4-Hydroxy-2,3,4,5-tetrahydrodipicolinate. L-Aspartate 4-semialdehyde + Pyruvate <=> (2S,4S)-4-Hydroxy-2,3,4,5-tetrahydrodipicolinate + H2O (R10147, EC 4.3.3.7). Catalysed by 4-hydroxy-tetrahydrodipicolinate synthase: Smal_1511, Smal_1729.
(2S,4S)-4-Hydroxy-2,3,4,5-tetrahydrodipicolinate => 2,3,4,5-Tetrahydrodipicolinate. 2,3,4,5-Tetrahydrodipicolinate + NAD+ + H2O <=> (2S,4S)-4-Hydroxy-2,3,4,5-tetrahydrodipicolinate + NADH + H+ (R04198, EC 1.17.1.8). Catalysed by 4-hydroxy-tetrahydrodipicolinate reductase: Smal_1810.
(2S,4S)-4-Hydroxy-2,3,4,5-tetrahydrodipicolinate => 2,3,4,5-Tetrahydrodipicolinate. 2,3,4,5-Tetrahydrodipicolinate + NADP+ + H2O <=> (2S,4S)-4-Hydroxy-2,3,4,5-tetrahydrodipicolinate + NADPH + H+ (R04199, EC 1.17.1.8). Catalysed by 4-hydroxy-tetrahydrodipicolinate reductase: Smal_1810.

[Other genes on the map]
Smal_2854: aspartate-semialdehyde dehydrogenase [K00133; EC 1.2.1.11]

[Compounds on the reference map, across all species]
S-Adenosyl-L-methionine; Pyruvate; L-Aspartate; Sulfate; L-Arginine; L-Serine; L-Tyrosine; L-Threonine; Adenylyl sulfate; L-Aspartate 4-semialdehyde; Isonocardicin A; 3-(4-Hydroxyphenyl)pyruvate; Nocardicin E; Nocardicin A; 4-Phospho-L-aspartate; (S)-4-Hydroxymandelate; 4-Hydroxyphenylglyoxylate; 2,3,4,5-Tetrahydrodipicolinate; N-Acetyl-L-2-amino-6-oxopimelate; L-4-Hydroxyphenylglycine; SQ 26180; Nocardicin C; Isonocardicin C; Nocardicin G; (2S,4S)-4-Hydroxy-2,3,4,5-tetrahydrodipicolinate; C20911; C20912; C20913; C20914; C20915; C20916; Tabtoxin; Tabtoxinine-beta-lactam; Isotabtoxin; Tabtoxinine-delta-lactam; N1-Acetyl-tabtoxinine-beta-lactam; Sulfazecin; MM 42842; 3alpha-Hydroxy-3-aminoacylmonobactamic acid

[Related pathways]
Alanine, aspartate and glutamate metabolism; Glycine, serine and threonine metabolism; Lysine biosynthesis; Phenylalanine, tyrosine and tryptophan biosynthesis
